D-galactose degradation I (Leloir pathway) in an organism or community that the file does not name
Subsystem of Oscillatoria-nigro-viridis (paromita98/RECONSTRUCTION-OF-GENOME-SCALE-METABOLIC-MODEL), a genome-scale metabolic model of an organism or community that the file does not name. It holds 14 reactions and 2 genes.

1. UDPglucose 4-epimerase, EC 5.1.3.2
   UDP-glucose <=> UDP-galactose  (cytosol)
   Genes: NC_019729_1_4256168_4257133

2. UDPglucose:alpha-D-galactose-1-phosphate uridylyltransferase, EC 2.7.7.12
   UDP-glucose + D-Galactose 1-phosphate <=> Glucose-1-phosphate + UDP-galactose  (cytosol)

3. alpha-D-Glucose 1-phosphate 1,6-phosphomutase, EC 5.4.2.2, 2.7.5.1
   Glucose-1-phosphate <=> D-glucose-6-phosphate  (cytosol)

4. alpha-D-glucose 1,6-phosphomutase, EC 5.4.2.2, 2.7.5.1
   Glucose-1-phosphate <=> beta-D-Glucose 6-phosphate  (cytosol)

5. UDP-N-acetyl-D-glucosamine 4-epimerase, EC 5.1.3.2
   UDP-N-acetylglucosamine <=> UDP-N-acetyl-D-galactosamine  (cytosol)
   Genes: NC_019729_1_4256168_4257133

6. D-Ribose 1,5-phosphomutase, EC 5.4.2.2, 2.7.5.1
   Ribose 1-phosphate <=> ribose-5-phosphate  (cytosol)

7. D-glucose 1-epimerase, EC 5.1.3.3
   D-Glucose <=> beta-D-Glucose  (cytosol)

8. dTDPglucose 4-epimerase, EC 5.1.3.2
   dTDPglucose <=> dTDP-galactose  (cytosol)
   Genes: NC_019729_1_4256168_4257133

9. alpha-D-Hexose 1-phosphate 1,6-phosphomutase, EC 5.4.2.2, 2.7.5.1
   alpha-D-Hexose 1-phosphate <=> alpha-D-Hexose 6-phosphate  (cytosol)

10. aldose-1-epimerase, EC 5.1.3.3
   beta D-Galactose <=> Galactose  (cytosol)

11. ATP:D-galactose 1-phosphotransferase, EC 2.7.1.6
   ATP + Galactose => H+ + ADP + D-Galactose 1-phosphate  (cytosol)
   Genes: NC_019729_1_317594_318505

12. D-Ribose 1,5-phosphomutase, EC 5.4.2.2, 2.7.5.1
   Ribose 1-phosphate <=> alpha-D-Ribose 5-phosphate  (cytosol)

13. ATP:D-galactose 1-phosphotransferase, EC 2.7.1.6
   ATP + beta D-Galactose => H+ + ADP + D-Galactose 1-phosphate  (cytosol)
   Genes: NC_019729_1_317594_318505

14. ATP:D-galactose 1-phosphotransferase, EC 2.7.1.6
   ATP + alpha-D-Galactose => H+ + ADP + D-Galactose 1-phosphate  (cytosol)
   Genes: NC_019729_1_317594_318505